SRR9275132.asm1 (Gibbons-Lab/2021_microbiome_course_data): Fatty acid synthesis
Organism: an organism or community that the file does not name
4 reactions and 10 genes.
The model file names no subsystems; reactions are grouped by the subsystem or pathway that their identifiers have in BiGG, VMH, KEGG or MetaCyc, so a group may be only a fragment of its pathway.

reaction | equation | compartment | EC | gene rule | PMID
Fatty acid biosynthesis (n-C14:1) | Dodecanoyl-ACP (n-C12:0ACP) + 2 H+ + Malonyl-[acyl-carrier protein] + NADPH => Acyl carrier protein + CO2 + H2O + NADP+ + Cis-tetradec-7-enoyl-[acyl-carrier protein] (n-C14:1) | cytosol | - | (k141_135_56 and k141_342_25 and k141_386_169 and k141_655_2 and k141_680_168) or (k141_342_25 and k141_34_71 and k141_386_169 and k141_655_2 and k141_680_168) | -
B-ketoacyl synthetase (octadecanoate) | Acetyl-CoA + 23 H+ + 8 Malonyl CoA + 16 NADPH => 8 CO2 + 9 CoA + 7 H2O + 16 NADP+ + Octadecanoate (n-C18:0) | cytosol | 2.3.1.41 | (k141_135_56 and k141_386_169 and k141_406_4 and k141_86_4 and k141_86_5) or (k141_135_56 and k141_386_169 and k141_736_94 and k141_86_4 and k141_86_5) | -
B-ketoacyl synthetase (n-C18:1) | Acetyl-CoA + 22 H+ + 8 Malonyl CoA + 15 NADPH => 8 CO2 + 9 CoA + 7 H2O + 15 NADP+ + Octadecenoate (n-C18:1) | cytosol | - | (k141_135_56 and k141_386_169 and k141_406_4 and k141_86_4 and k141_86_5) or (k141_135_56 and k141_386_169 and k141_736_94 and k141_86_4 and k141_86_5) | -
B-ketoacyl synthetase (n-C16:1) | Acetyl-CoA + 19 H+ + 7 Malonyl CoA + 13 NADPH => 7 CO2 + 8 CoA + 6 H2O + Hexadecenoate (n-C16:1) + 13 NADP+ | cytosol | - | (k141_135_56 and k141_386_169 and k141_406_4 and k141_86_4 and k141_86_5) or (k141_135_56 and k141_386_169 and k141_736_94 and k141_86_4 and k141_86_5) | -

Genes: k141_135_56, k141_342_25, k141_386_169, k141_655_2, k141_680_168, k141_34_71, k141_406_4, k141_86_4, k141_86_5, k141_736_94